Limonene and pinene degradation in Nostoc sp. PCC 7107
Subsystem of Nostoc_sp__PCC_7107_net_KBase_model (jackmeersman/ComputationalBiologyResearch), a genome-scale metabolic model of Nostoc sp. PCC 7107. It holds 3 reactions and 2 genes.
The model file names no subsystems; reactions are grouped by the subsystem or pathway that their identifiers have in BiGG, VMH, KEGG or MetaCyc, so a group may be only a fragment of its pathway.

- H2O + NAD + trans-2-Methyl-5-isopropylhexa-2,5-dienal <-> NADH + 2 H+ + trans-2-Methyl-5-isopropylhexa-2,5-dienoic acid in the cytosol_0. trans-2-Methyl-5-isopropylhexa-2,5-dienal dehydrogenase (EC 1.2.1.-), encoded by kb|g.26316.CDS.7.
- H2O + NAD + cis-2-Methyl-5-isopropylhexa-2,5-dienal <-> NADH + 2 H+ + cis-2-Methyl-5-isopropylhexa-2,5-dienoic acid in the cytosol_0. cis-2-Methyl-5-isopropylhexa-2,5-dienal dehydrogenase (EC 1.2.1.-), encoded by kb|g.26316.CDS.7.
- H2O + 3-Isopropylbut-3-enoyl-CoA <-> CoA + 2 H+ + 3-Isopropylbut-3-enoic acid in the cytosol_0. 3-Isopropylbut-3-enoyl-CoA thioesterase (EC 3.1.2.-), encoded by kb|g.26316.CDS.530.